Bile acid recycling in Homo sapiens
Subsystem of blankName (saracardoso/Metabolic_Models), a genome-scale metabolic model of Homo sapiens. It holds 33 reactions and 16 genes.

reaction | equation | compartment | EC | gene rule | PMID
MAR01847 | H2O + sulfoglycolithocholate → glycolithocholate + H+ + sulfate | cytosol | 3.1.6.2 | STS | 1606923, 10049998 Closed in the default model.
MAR01848 | AMP + choloyl-CoA + PPi ⇌ ATP + cholate + CoA | endoplasmic reticulum | 6.2.1.7 | SLC27A5 or SLC27A2 | 10749848, 10884298, 438652
MAR01875 | cholate [extracellular] + GSH [cytosol] + HCO3- [cytosol] → cholate [cytosol] + GSH [extracellular] + HCO3- [extracellular] | several | - | SLC7A9 or SLCO1A2 or SLCO1B3 | 11076394, 11076396, 14579113 Closed in the default model.
MAR01882 | cholate [extracellular] + HCO3- [cytosol] + S-glutathionyl-ethacrynic acid [cytosol] ⇌ cholate [cytosol] + HCO3- [extracellular] + S-glutathionyl-ethacrynic acid [extracellular] | several | - | SLC7A9 or SLCO1A2 or SLCO1B3 | 11076394, 11076396, 14579113
MAR01887 | chenodiol [extracellular] + HCO3- [cytosol] + S-glutathionyl-2-4-dinitrobenzene [cytosol] ⇌ chenodiol [cytosol] + HCO3- [extracellular] + S-glutathionyl-2-4-dinitrobenzene [extracellular] | several | - | SLC7A9 or SLCO1A2 or SLCO1B3 | 11076394, 11076396, 14579113
MAR01853 | ATP [cytosol] + chenodiol [cytosol] + H2O [cytosol] → ADP [cytosol] + chenodiol [extracellular] + H+ [cytosol] + Pi [cytosol] | several | - | ABCC2 or ABCC1 | 14716480, 15209530, 15297262 Closed in the default model.
MAR01864 | chenodiol [extracellular] + 2 Na+ [extracellular] → chenodiol [cytosol] + 2 Na+ [cytosol] | several | - | SLC10A1 or SLC10A2 | 11076396, 11819755, 17404808, 6384004 Closed in the default model.
MAR01886 | chenodiol [extracellular] + glutathionyl-leukotriene C4 [cytosol] + HCO3- [cytosol] → chenodiol [cytosol] + glutathionyl-leukotriene C4 [extracellular] + HCO3- [extracellular] | several | - | SLC7A9 or SLCO1A2 or SLCO1B3 | 11076394, 11076396, 14579113 Closed in the default model.
MAR01888 | chenodiol [extracellular] + HCO3- [cytosol] + S-glutathionyl-ethacrynic acid [cytosol] → chenodiol [cytosol] + HCO3- [extracellular] + S-glutathionyl-ethacrynic acid [extracellular] | several | - | SLC7A9 or SLCO1A2 or SLCO1B3 | 11076394, 11076396, 14579113 Closed in the default model.
MAR01880 | cholate [extracellular] + glutathionyl-leukotriene C4 [cytosol] + HCO3- [cytosol] → cholate [cytosol] + glutathionyl-leukotriene C4 [extracellular] + HCO3- [extracellular] | several | - | SLC7A9 or SLCO1A2 or SLCO1B3 | 11076394, 11076396, 14579113 Closed in the default model.
MAR01881 | cholate [extracellular] + HCO3- [cytosol] + S-glutathionyl-2-4-dinitrobenzene [cytosol] → cholate [cytosol] + HCO3- [extracellular] + S-glutathionyl-2-4-dinitrobenzene [extracellular] | several | - | SLC7A9 or SLCO1A2 or SLCO1B3 | 11076394, 11076396, 14579113 Closed in the default model.
MAR01896 | ATP [cytosol] + bilirubin-bisglucuronoside [cytosol] + H2O [cytosol] → ADP [cytosol] + bilirubin-bisglucuronoside [extracellular] + H+ [cytosol] + Pi [cytosol] | several | - | ABCC2 or ABCC1 or ABCC3 | 16983557, 16847695 Closed in the default model.
MAR01862 | glycocholate [extracellular] + Na+ [extracellular] → glycocholate [cytosol] + Na+ [cytosol] | several | - | SLC10A1 or SLC10A2 | 15297262 Closed in the default model.
MAR01868 | ATP [cytosol] + glycocholate [cytosol] + H2O [cytosol] → ADP [cytosol] + glycocholate [extracellular] + H+ [cytosol] + Pi [cytosol] | several | - | ABCB11 or ABCC3 or ABCC4 or SLC51A or SLC51B or ABCC11 | 12663868, 17404808, 11076396 Closed in the default model.
MAR01863 | glycocholate [extracellular] + 2 Na+ [extracellular] → glycocholate [cytosol] + 2 Na+ [cytosol] | several | - | SLC10A1 or SLC10A2 | 11076396, 11819755, 17404808, 6384004 Closed in the default model.
MAR01876 | glycocholate [extracellular] + GSH [cytosol] + HCO3- [cytosol] → glycocholate [cytosol] + GSH [extracellular] + HCO3- [extracellular] | several | - | SLC7A9 or SLCO1A2 or SLCO1B3 | 11076394, 11076396, 14579113 Closed in the default model.
MAR01883 | glutathionyl-leukotriene C4 [cytosol] + glycocholate [extracellular] + HCO3- [cytosol] → glutathionyl-leukotriene C4 [extracellular] + glycocholate [cytosol] + HCO3- [extracellular] | several | - | SLC7A9 or SLCO1A2 or SLCO1B3 | 11076394, 11076396, 14579113 Closed in the default model.
MAR01884 | glycocholate [extracellular] + HCO3- [cytosol] + S-glutathionyl-2-4-dinitrobenzene [cytosol] → glycocholate [cytosol] + HCO3- [extracellular] + S-glutathionyl-2-4-dinitrobenzene [extracellular] | several | - | SLC7A9 or SLCO1A2 or SLCO1B3 | 11076394, 11076396, 14579113 Closed in the default model.
MAR01885 | glycocholate [extracellular] + HCO3- [cytosol] + S-glutathionyl-ethacrynic acid [cytosol] → glycocholate [cytosol] + HCO3- [extracellular] + S-glutathionyl-ethacrynic acid [extracellular] | several | - | SLC7A9 or SLCO1A2 or SLCO1B3 | 11076394, 11076396, 14579113 Closed in the default model.
MAR01865 | 2 Na+ [extracellular] + taurocholate [extracellular] → 2 Na+ [cytosol] + taurocholate [cytosol] | several | - | SLC10A1 or SLC10A2 | 11076396, 11819755, 17404808, 6384004 Closed in the default model.
MAR01870 | ATP [cytosol] + H2O [cytosol] + taurocholate [cytosol] → ADP [cytosol] + H+ [cytosol] + Pi [cytosol] + taurocholate [extracellular] | several | - | ABCB11 or ABCC3 or ABCC4 or SLC51A or SLC51B or ABCC11 | 12663868, 17404808, 11076396 Closed in the default model.
MAR01877 | GSH [cytosol] + HCO3- [cytosol] + taurocholate [extracellular] → GSH [extracellular] + HCO3- [extracellular] + taurocholate [cytosol] | several | - | SLC7A9 or SLCO1A2 or SLCO1B3 | 11076394, 11076396, 14579113 Closed in the default model.
MAR01889 | glutathionyl-leukotriene C4 [cytosol] + HCO3- [cytosol] + taurocholate [extracellular] → glutathionyl-leukotriene C4 [extracellular] + HCO3- [extracellular] + taurocholate [cytosol] | several | - | SLC7A9 or SLCO1A2 or SLCO1B3 | 11076394, 11076396, 14579113 Closed in the default model.
MAR01890 | HCO3- [cytosol] + S-glutathionyl-2-4-dinitrobenzene [cytosol] + taurocholate [extracellular] → HCO3- [extracellular] + S-glutathionyl-2-4-dinitrobenzene [extracellular] + taurocholate [cytosol] | several | - | SLC7A9 or SLCO1A2 or SLCO1B3 | 11076394, 11076396, 14579113 Closed in the default model.
MAR01891 | HCO3- [cytosol] + S-glutathionyl-ethacrynic acid [cytosol] + taurocholate [extracellular] → HCO3- [extracellular] + S-glutathionyl-ethacrynic acid [extracellular] + taurocholate [cytosol] | several | - | SLC7A9 or SLCO1A2 or SLCO1B3 | 11076394, 11076396, 14579113 Closed in the default model.
MAR01866 | 2 Na+ [extracellular] + taurochenodeoxycholate [extracellular] → 2 Na+ [cytosol] + taurochenodeoxycholate [cytosol] | several | - | SLC10A1 or SLC10A2 | 11076396, 11819755, 17404808, 6384004 Closed in the default model.
MAR01872 | ATP [cytosol] + H2O [cytosol] + taurochenodeoxycholate [cytosol] → ADP [cytosol] + H+ [cytosol] + Pi [cytosol] + taurochenodeoxycholate [extracellular] | several | - | ABCB11 or ABCC1 or ABCC3 or ABCC4 or SLC51A or SLC51B | 12663868, 17404808, 11076396 Closed in the default model.
MAR01879 | GSH [cytosol] + HCO3- [cytosol] + taurochenodeoxycholate [extracellular] → GSH [extracellular] + HCO3- [extracellular] + taurochenodeoxycholate [cytosol] | several | - | SLC7A9 or SLCO1A2 or SLCO1B3 | 11076394, 11076396, 14579113 Closed in the default model.
MAR01892 | glutathionyl-leukotriene C4 [cytosol] + HCO3- [cytosol] + taurochenodeoxycholate [extracellular] → glutathionyl-leukotriene C4 [extracellular] + HCO3- [extracellular] + taurochenodeoxycholate [cytosol] | several | - | SLC7A9 or SLCO1A2 or SLCO1B3 | 11076394, 11076396, 14579113 Closed in the default model.
MAR01893 | HCO3- [cytosol] + S-glutathionyl-2-4-dinitrobenzene [cytosol] + taurochenodeoxycholate [extracellular] → HCO3- [extracellular] + S-glutathionyl-2-4-dinitrobenzene [extracellular] + taurochenodeoxycholate [cytosol] | several | - | SLC7A9 or SLCO1A2 or SLCO1B3 | 11076394, 11076396, 14579113 Closed in the default model.
MAR01894 | HCO3- [cytosol] + S-glutathionyl-ethacrynic acid [cytosol] + taurochenodeoxycholate [extracellular] → HCO3- [extracellular] + S-glutathionyl-ethacrynic acid [extracellular] + taurochenodeoxycholate [cytosol] | several | - | SLC7A9 or SLCO1A2 or SLCO1B3 | 11076394, 11076396, 14579113 Closed in the default model.
MAR01867 | glycochenodeoxycholate [extracellular] + 2 Na+ [extracellular] → glycochenodeoxycholate [cytosol] + 2 Na+ [cytosol] | several | - | SLC10A1 or SLC10A2 | 11076396, 11819755, 17404808, 6384004 Closed in the default model.
MAR01874 | ATP [cytosol] + glycochenodeoxycholate [cytosol] + H2O [cytosol] → ADP [cytosol] + glycochenodeoxycholate [extracellular] + H+ [cytosol] + Pi [cytosol] | several | - | ABCB11 or ABCC3 or ABCC4 or SLC51A or SLC51B | 12663868, 17404808, 11076396 Closed in the default model.

Genes: STS, SLC27A5, SLC27A2, ABCC2, ABCC1, SLC10A1, SLC10A2, ABCB11, ABCC3, ABCC4, SLC51A, SLC51B, ABCC11, SLC7A9, SLCO1A2, SLCO1B3